AGORA2 Clostridioides difficile QCD 97b34: Peptide metabolism
Organism: Clostridioides difficile QCD 97b34
18 reactions and 6 genes.

reaction | equation | compartment | EC | gene rule | PMID
ALAASP1c: Hydrolysis of L-alanyl-L-aspartate | L-alanyl-L-aspartate + Water <=> L-alanine + L-aspartate | cytosol | 3.4.11.23 | QAD_RS0200975 or QAD_RS0206505 or (QAD_RS0212710 or QAD_RS0213325 or QAD_RS0211960) or QAD_RS0203925 | -
ALAGLN1c: Hydrolysis of L-alanyl-L-glutamine | L-alanyl-L-glutamine + Water <=> L-alanine + L-glutamine | cytosol | 3.4.11.23 | QAD_RS0200975 or QAD_RS0206505 or (QAD_RS0213325 or QAD_RS0211960 or QAD_RS0212710) or QAD_RS0203925 | -
ALAGLU1c: Hydrolysis of L-alanyl-L-glutamate | L-alanyl-L-glutamate + Water <=> L-alanine + L-glutamate | cytosol | 3.4.11.23 | QAD_RS0200975 or QAD_RS0206505 or (QAD_RS0213325 or QAD_RS0211960 or QAD_RS0212710) or QAD_RS0203925 | -
ALAGLY1c: Hydrolysis of L-alanylglycine | L-alanylglycine + Water <=> L-alanine + Glycine | cytosol | 3.4.11.23 | QAD_RS0200975 or QAD_RS0206505 or (QAD_RS0212710 or QAD_RS0213325 or QAD_RS0211960) or QAD_RS0203925 | -
ALAHIS1c: Hydrolysis of L-alanyl-L-histidine | L-alanyl-L-histidine + Water <=> L-alanine + L-histidine | cytosol | 3.4.11.23 | QAD_RS0200975 or QAD_RS0206505 or (QAD_RS0211960 or QAD_RS0213325 or QAD_RS0212710) or QAD_RS0203925 | -
ALALEU1c: Hydrolysis of L-alanyl-L-leucine | L-alanyl-L-leucine + Water <=> L-alanine + L-leucine | cytosol | 3.4.11.23 | QAD_RS0200975 or QAD_RS0206505 or (QAD_RS0213325 or QAD_RS0211960 or QAD_RS0212710) or QAD_RS0203925 | -
ALATHR1c: Hydrolysis of L-alanyl-L-threonine | L-alanyl-L-threonine + Water <=> L-alanine + L-threonine | cytosol | 3.4.11.23 | QAD_RS0200975 or QAD_RS0206505 or (QAD_RS0212710 or QAD_RS0211960 or QAD_RS0213325) or QAD_RS0203925 | -
METALA1c: Hydrolysis of L-methionyl-L-alanine | Water + L-methionyl-L-alanine <=> L-alanine + L-methionine | cytosol | 3.4.11.23 | QAD_RS0200975 or QAD_RS0206505 or (QAD_RS0212710 or QAD_RS0211960 or QAD_RS0213325) or QAD_RS0203925 | -
GLYMET1c: Hydrolysis of Glycyl-L-methionine | Glycyl-L-methionine + Water <=> Glycine + L-methionine | cytosol | 3.4.11.23 | QAD_RS0200975 or QAD_RS0206505 or (QAD_RS0211960 or QAD_RS0213325 or QAD_RS0212710) or QAD_RS0203925 | -
GLYASN1c: Hydrolysis of Glycyl-L-asparagine | Glycyl-L-asparagine + Water <=> L-asparagine + Glycine | cytosol | 3.4.11.23 | QAD_RS0200975 or QAD_RS0206505 or (QAD_RS0212710 or QAD_RS0213325 or QAD_RS0211960) or QAD_RS0203925 | -
GLYASP1c: Hydrolysis of Glycyl-L-aspartate | Glycyl-L-aspartate + Water <=> L-aspartate + Glycine | cytosol | 3.4.11.23 | QAD_RS0200975 or QAD_RS0206505 or (QAD_RS0212710 or QAD_RS0211960 or QAD_RS0213325) or QAD_RS0203925 | -
GLYGLN1c: Hydrolysis of Glycyl-L-glutamine | Glycyl-L-glutamine + Water <=> L-glutamine + Glycine | cytosol | 3.4.11.23 | QAD_RS0200975 or QAD_RS0206505 or (QAD_RS0212710 or QAD_RS0213325 or QAD_RS0211960) or QAD_RS0203925 | -
GLYGLU1c: Hydrolysis of Glycyl-L-glutamate | Glycyl-L-glutamate + Water <=> L-glutamate + Glycine | cytosol | 3.4.11.23 | QAD_RS0200975 or QAD_RS0206505 or (QAD_RS0213325 or QAD_RS0211960 or QAD_RS0212710) or QAD_RS0203925 | -
GLYLEUHYDROc: Hydrolysis of Glycylleucine | Glycylleucine + Water <=> Glycine + L-leucine | cytosol | 3.4.11.2 | QAD_RS0200975 or QAD_RS0206505 or (QAD_RS0212710 or QAD_RS0211960 or QAD_RS0213325) or QAD_RS0203925 | -
GLYPHEHYc: Hydrolysis of Glycylphenylalanine | Glycylphenylalanine + Water <=> Glycine + L-phenylalanine | cytosol | 3.4.11.2 | QAD_RS0200975 or QAD_RS0206505 or (QAD_RS0212710 or QAD_RS0213325 or QAD_RS0211960) or QAD_RS0203925 | -
GLYPROPRO1c: Hydrolysis of Prolylglycine | Glycylproline + Water <=> Glycine + L-proline | cytosol | 3.4.13.18 | QAD_RS0200975 or QAD_RS0206505 or (QAD_RS0211960 or QAD_RS0213325 or QAD_RS0212710) or QAD_RS0203925 | -
GLYTYR1c: Hydrolysis of Glycyl-L-tyrosine | Glycyl-L-tyrosine + Water <=> Glycine + L-tyrosine | cytosol | 3.4.11.23 | QAD_RS0200975 or QAD_RS0206505 or (QAD_RS0212710 or QAD_RS0211960 or QAD_RS0213325) or QAD_RS0203925 | -
AMPTASEGC: Gly-Cys aminopeptidase | Gly-Cys + Water => L-cysteine + Glycine | cytosol | - | QAD_RS0200975 or QAD_RS0206505 or (QAD_RS0211960 or QAD_RS0213325 or QAD_RS0212710) or QAD_RS0203925 | -